Starch and sucrose metabolism in Escherichia coli P0305260 1
Subsystem of AGORA2 Escherichia coli P0305260 1, a genome-scale metabolic model of Escherichia coli P0305260 1, version 2.01. It holds 21 reactions and 17 genes.

1. Amylomaltase (maltotriose) (AMALT1), EC 2.4.1.25
   Maltose + maltotriose => D-glucose + Maltotetraose  (cytosol)
   Genes: ECP03052601_RS17640

2. Maltose phosphorylase (MLTP4), EC 2.4.1.8
   Maltose + phosphate <=> beta D-Glucose 1-phosphate + D-glucose  (cytosol)
   Genes: ECP03052601_RS06925 and ECP03052601_RS06925

3. alpha,alpha-Trehalose:orthophosphate beta-D-glucosyltransferase (TREGLUDR2), EC 2.4.1.64
   phosphate + Trehalose <=> beta D-Glucose 1-phosphate + D-glucose  (cytosol)
   Genes: ECP03052601_RS06925 and ECP03052601_RS06925

4. Amylomaltase (maltotetraose) (AMALT2), EC 2.4.1.25
   Maltose + Maltotetraose => D-glucose + maltopentaose  (cytosol)
   Genes: ECP03052601_RS17640

5. Amylomaltase (maltopentaose) (AMALT3), EC 2.4.1.25
   Maltose + maltopentaose => D-glucose + Maltohexaose  (cytosol)
   Genes: ECP03052601_RS17640

6. Amylomaltase (maltohexaose) (AMALT4), EC 2.4.1.25
   Maltose + Maltohexaose => D-glucose + maltoheptaose  (cytosol)
   Genes: ECP03052601_RS17640

7. Maltodextrin phosphorylase (maltoheptaose) (MLTP3), EC 2.4.1.1
   maltoheptaose + phosphate <=> D-Glucose 1-phosphate + Maltohexaose  (cytosol)
   Genes: ECP03052601_RS17645

8. Maltodextrin phosphorylase (maltopentaose) (MLTP1), EC 2.4.1.1
   maltopentaose + phosphate <=> D-Glucose 1-phosphate + Maltotetraose  (cytosol)
   Genes: ECP03052601_RS17645

9. Maltodextrin phosphorylase (maltohexaose) (MLTP2), EC 2.4.1.1
   Maltohexaose + phosphate <=> D-Glucose 1-phosphate + maltopentaose  (cytosol)
   Genes: ECP03052601_RS17645

10. 1,4-beta-D-Glucan glucohydrolase, reversible (BGLAr), EC 3.2.1.21
   cellobiose + H2O <=> 2 beta D-glucose  (cytosol)
   Genes: ECP03052601_RS11260

11. beta-fructofuranosidase (FFSD), EC 3.2.1.26
   H2O + Sucrose 6-phosphate => D-Fructose + D-Glucose 6-phosphate  (cytosol)
   Genes: ECP03052601_RS18955 or ECP03052601_RS18945

12. alpha,alpha-trehalose-phosphate synthase (UDP-forming) (TRE6PS), EC 2.4.1.15
   D-Glucose 6-phosphate + UDPglucose => H+ + alpha,alpha-Trehalose 6-phosphate + UDP  (cytosol)
   Genes: ECP03052601_RS09540

13. trehalose-6-phosphate hydrolase (TRE6PH), EC 3.2.1.93
   H2O + alpha,alpha-Trehalose 6-phosphate => D-Glucose 6-phosphate + D-glucose  (cytosol)
   Genes: ECP03052601_RS22480

14. trehalose-phosphatase (TRE6PP), EC 3.1.3.12
   H2O + alpha,alpha-Trehalose 6-phosphate => phosphate + Trehalose  (cytosol)
   Genes: ECP03052601_RS09545

15. Alpha, Alpha-Trehalase (TREH), EC 3.2.1.28
   H2O + Trehalose => 2 D-glucose  (cytosol)
   Genes: ECP03052601_RS05945 or ECP03052601_RS18165

16. glycogen synthase (ADPGlc) (GLCS1), EC 2.4.1.21
   ADP alpha-D-glucoside(2-) => ADP + Glycogen + H+  (cytosol)
   Genes: ECP03052601_RS17700

17. glycogen phosphorylase (GLCP)
   Glycogen + phosphate => D-Glucose 1-phosphate  (cytosol)
   Genes: ECP03052601_RS17645 or ECP03052601_RS17695

18. Alpha-Glucosidase (MALT), EC 3.2.1.20
   H2O + Maltose => 2 D-glucose  (cytosol)
   Genes: ECP03052601_RS01495

19. maltose-6-phosphate hydrolase (MALT6PH), EC 3.2.1.122
   H2O + Maltose 6-phosphate => D-Glucose 6-phosphate + D-glucose  (cytosol)
   Genes: ECP03052601_RS19460

20. maltose O-acetyltransferase (MALTATr), EC 2.3.1.79
   Acetyl-CoA + Maltose <=> Acetyl-maltose + CoA  (cytosol)
   Genes: ECP03052601_RS01780

21. UDPglucose Pyrophosphohydrolase (UDPGP), EC 3.6.1.45, 3.6.1.8, 3.6.1.9
   H2O + UDPglucose => D-Glucose 1-phosphate + 2 H+ + UMP  (cytosol)
   Genes: ECP03052601_RS01890

Genes: ECP03052601_RS17640, ECP03052601_RS11260, ECP03052601_RS18955, ECP03052601_RS18945, ECP03052601_RS17645, ECP03052601_RS17695, ECP03052601_RS17700, ECP03052601_RS01495, ECP03052601_RS19460, ECP03052601_RS01780, ECP03052601_RS06925, ECP03052601_RS22480, ECP03052601_RS09545, ECP03052601_RS09540, ECP03052601_RS05945, ECP03052601_RS18165, ECP03052601_RS01890